EMBL GEMs Prevotella enoeca F0113: Alanine and Aspartate Metabolism
Organism: Prevotella enoeca F0113
6 reactions and 5 genes.
The model file names no subsystems; reactions are grouped by the subsystem or pathway that their identifiers have in BiGG, VMH, KEGG or MetaCyc, so a group may be only a fragment of its pathway.

1. Alanine racemase (ALAR), EC 5.1.1.1
   L-Alanine <=> D-Alanine  (cytosol)
   Genes: WP_025065297.1

2. L-alanine transaminase (ALATA_L), EC 2.6.1.2
   2-Oxoglutarate + L-Alanine <=> L-Glutamate + Pyruvate  (cytosol)
   Genes: WP_060544217.1

3. Aspartate transaminase (ASPTA), EC 2.6.1.1
   2-Oxoglutarate + L-Aspartate <=> L-Glutamate + Oxaloacetate  (cytosol)
   Genes: WP_025065313.1 or WP_060544217.1

4. L-asparaginase (ASNN), EC 3.5.1.38
   L-Asparagine + H2O => L-Aspartate + Ammonium  (cytosol)
   Genes: WP_051559351.1

5. L-aspartase (ASPT), EC 4.3.1.1
   L-Aspartate => Fumarate + Ammonium  (cytosol)
   Genes: WP_025065324.1

6. L-asparaginase (ASNNpp), EC 3.5.1.38
   L-Asparagine + H2O => L-Aspartate + Ammonium  (periplasm)
   Genes: WP_051559351.1

Genes: WP_025065297.1, WP_060544217.1, WP_051559351.1, WP_025065324.1, WP_025065313.1